Gut microbiome atlas model msp_0103: Ubiquinone and other terpenoid-quinone biosynthesis
Organism: [Clostridium] innocuum (metagenomic species pangenome msp_0103)
8 reactions.
The model file names no subsystems; reactions are grouped by the subsystem or pathway that their identifiers have in BiGG, VMH, KEGG or MetaCyc, so a group may be only a fragment of its pathway.

1. L-Tyrosine:2-oxoglutarate aminotransferase (rxn00527), EC 2.6.1.1, 2.6.1.1, 2.6.1.9, 2.6.1.5, 2.6.1.57, 2.6.1.9
   2-Oxoglutarate + L-Tyrosine <=> L-Glutamate + p-hydroxyphenylpyruvate  (cytosol)

2. 2-octaprenyl-6-hydroxyphenol methylase (rxn03395), EC 2.1.1.64
   S-Adenosyl-L-methionine + 2-Octaprenyl-6-hydroxyphenol => S-Adenosyl-homocysteine + H+ + 2-Octaprenyl-6-methoxyphenol  (cytosol)

3. 3-demethylubiquinone-9 3-o-methyltransferase (rxn11946), EC 2.1.1.64
   S-Adenosyl-L-methionine + 2-Octaprenyl-3-methyl-5-hydroxy-6-methoxy-1,4-benzoquinone <=> S-Adenosyl-homocysteine + Ubiquinone-8  (cytosol)

4. S-adenosyl-L-methionine:3-polyprenylcatechol 1-O-methyltransferase (rxn14029), EC 2.1.1.-
   S-Adenosyl-L-methionine + 3-Polyprenylcatechol <=> S-Adenosyl-homocysteine + 2-Polyprenyl-6-methoxyphenol  (cytosol)

5. rxn03397, EC 2.1.1.-
   S-Adenosyl-L-methionine + 2-Octaprenyl-6-methoxy-1,4-benzoquinone => S-Adenosyl-homocysteine + H+ + 2-Octaprenyl-3-methyl-6-methoxy-1,4-benzoquinone  (cytosol)

6. rxn04674, EC 2.1.1.-
   S-Adenosyl-L-methionine + Demethylphylloquinone => S-Adenosyl-homocysteine + H+ + Vitamin K1  (cytosol)

7. s-adenosylmethione:2-demethylmenaquinol methyltransferase (rxn06831), EC 2.1.1.-
   S-Adenosyl-L-methionine + H+ + 2dmmq7 => S-Adenosyl-homocysteine + mql7  (cytosol)

8. 2-succinyl-5-enolpyruvyl-6-hydroxy-3-cyclohexene-1-carboxylate (rxn11702), EC 2.2.1.9
   2-Oxoglutarate + H+ + Isochorismate => CO2 + 2-Succinyl-5-enolpyruvyl-6-hydroxy-3-cyclohexene-1-carboxylate  (cytosol)